Cardiolipin Biosynthesis CL(i-14:0/17:0/22:0/i-22:0) (SMP0237474, PW239220)

Organism: Homo sapiens
Category: Metabolite Pathway / Metabolic

Reactions among these elements
1. Dihydroxyacetone phosphate + NADH => Glycerol 3-phosphate + NAD; enzyme: Glycerol-3-phosphate dehydrogenase [NAD(+)], cytoplasmic (GPD1)
2. Isotetradecanoyl-CoA + Glycerol 3-phosphate => Coenzyme A + LysoPA(i-14:0/0:0); enzyme: Glycerol-3-phosphate acyltransferase (GPAM)

Proteins
Glycerol-3-phosphate dehydrogenase [NAD(+)], cytoplasmic (GPD1, P21695); 1-Acyl-sn-glycerol-3-phosphate acyltransferase epsilon (AGPAT5, Q9NUQ2); Phosphatidate cytidylyltransferase 2 (CDS2, O95674); CDP-diacylglycerol--glycerol-3-phosphate 3-phosphatidyltransferase, mitochondrial (PGS1, Q32NB8); Phosphatidylglycerophosphatase and protein-tyrosine phosphatase 1 (PTPMT1, Q8WUK0); Cardiolipin synthase (CRLS1, Q9UJA2); Glycerol-3-phosphate acyltransferase

Genes in the diagram
GPAM

Metabolites
Coenzyme A; Cytidine monophosphate; Cytidine triphosphate; Dihydroxyacetone phosphate; Glycerol 3-phosphate; Heptadecanoyl-CoA; Hydrogen Ion; Isotetradecanoyl-CoA; LysoPA(i-14:0/0:0); NAD; NADH; PG(16:0/16:0); Phosphate; Pyrophosphate; Water

Description
Cardiolipin (CL) is an important component of the inner mitochondrial membrane where it constitutes about 20% of the total lipid composition. It is essential for the optimal function of numerous enzymes that are involved in mitochondrial energy metabolism (Wikipedia). Cardiolipin biosynthesis occurs mainly in the mitochondria, but there also exists an alternative synthesis route for CDP-diacylglycerol that takes place in the endoplasmic reticulum. This second route may supplement this pathway. All membrane-localized enzymes are coloured dark green in the image. First, dihydroxyacetone phosphate (or glycerone phosphate) from glycolysis is used by the cytosolic enzyme glycerol-3-phosphate dehydrogenase [NAD(+)] to synthesize sn-glycerol 3-phosphate. Second, the mitochondrial outer membrane enzyme glycerol-3-phosphate acyltransferase esterifies an acyl-group to the sn-1 position of sn-glycerol 3-phosphate to form 1-acyl-sn-glycerol 3-phosphate (lysophosphatidic acid or LPA). Third, the enzyme 1-acyl-sn-glycerol-3-phosphate acyltransferase converts LPA into phosphatidic acid (PA or 1,2-diacyl-sn-glycerol 3-phosphate) by esterifying an acyl-group to the sn-2 position of the glycerol backbone. PA is then transferred to the inner mitochondrial membrane to continue cardiolipin synthesis. Fourth, magnesium-dependent phosphatidate cytidylyltransferase catalyzes the conversion of PA into CDP-diacylglycerol. Fifth, CDP-diacylglycerol--glycerol-3-phosphate 3-phosphatidyltransferase synthesizes phosphatidylglycerophosphate (PGP). Sixth, phosphatidylglycerophosphatase and protein-tyrosine phosphatase dephosphorylates PGP to form phosphatidylglycerol (PG). Last, cardiolipin synthase catalyzes the synthesis of cardiolipin by transferring a phosphatidyl group from a second CDP-diacylglycerol to PG. It requires a divalent metal cation cofactor.

References
PMID 16678169, PMID 21173190, PMID 22409430, PMID 18238778, PMID 24549054, PMID 7772607, PMID 14702039, PMID 17974005